protein S-nitrosylation and denitrosylation in an organism or community that the file does not name
Subsystem of bin_022 (David-Lee86/min-com-choc), a genome-scale metabolic model of an organism or community that the file does not name. It holds 5 reactions and 3 genes.

1. RXN-17880
   a [protein]-L-cysteine + nitric oxide + dioxygen => a [protein] 3-nitrosothio-L-alanine + superoxide + H+  (cytosol)

2. RXN-17887
   a [protein] 3-nitrosothio-L-alanine + glutathione <=> a [protein]-L-cysteine + S-nitrosoglutathione  (cytosol)

3. RXN-17884
   S-nitrosoglutathione + NADH + H+ => S-(hydroxysulfenamide)glutathione + NAD+  (cytosol)
   Genes: (bin_022_contig61_2_286_-) or (bin_022_contig50_3861_4085_-) or (bin_022_contig46_233644_234741_-)

4. RXN-17886
   S-(hydroxysulfenamide)glutathione + glutathione => glutathione disulfide + hydroxylamine  (cytosol)

5. Ammonia:(acceptor) oxidoreductase (HYDROXYLAMINE-REDUCTASE-NADH-RXN)
   2 H+ + hydroxylamine + NADH => ammonium + H2O + NAD+  (cytosol)